C5-Branched dibasic acid metabolism in Synechocystis sp. PCC 6803
Subsystem of Result_Synechocystis_iJN678 (ankueken/SCC), a genome-scale metabolic model of Synechocystis sp. PCC 6803. It holds 4 reactions and 5 genes.

1. acetolactate synthase (ACLS), EC 2.2.1.6
   H+ + 2 Pyruvate → CO2 + (S)-2-Acetolactate  (cytosol)
   Genes: sll1981 and slr2088 and sll0065

2. Glutamate Decarboxylase (GLUDC), EC 4.1.1.15
   H+ + L-Glutamate → CO2 + 4-Aminobutanoate  (cytosol)
   Genes: sll1641

3. succinate-semialdehyde dehydrogenase (NADP) reversible (SSALyr), EC 1.2.1.16
   H2O + Nicotinamide adenine dinucleotide phosphate + Succinic semialdehyde → 2 H+ + Nicotinamide adenine dinucleotide phosphate - reduced + Succinate  (cytosol)
   Genes: slr0370

4. succinate-semialdehyde dehydrogenase (NADP) reversible (SSALyr_rev), EC 1.2.1.16
   2 H+ + Nicotinamide adenine dinucleotide phosphate - reduced + Succinate → H2O + Nicotinamide adenine dinucleotide phosphate + Succinic semialdehyde  (cytosol)
   Genes: slr0370

Genes: sll1981, slr2088, sll0065, sll1641, slr0370